One subsystem of Pichia pastoris genome-scale metabolic model (pkocabas80/iPichia2), a genome-scale metabolic model of Komagataella pastoris: 69 reactions and 16 genes.

- h2o + ceramide-1 (sphinganine:n-c16:0) => hexadecanoate + sphinganine in the cytosol. Ceramidase (cer1_16) (EC 3.5.1.23), encoded by COBRAProtein520 or COBRAProtein13.
- sphinganine + tetracosanoyl-coa => h+ + coa + ceramide-1 (sphinganine:n-c24:0) in the cytosol. Ceramide-1 synthase (24C) (EC 2.3.1.24), encoded by COBRAProtein86 or COBRAProtein509.
- h2o + ceramide-1 (sphinganine:n-c24:0) => sphinganine + tetracosanoate in the cytosol. Ceramidase (cer1_24) (EC 3.5.1.23), encoded by COBRAProtein520 or COBRAProtein13.
- sphinganine + hexacosanoyl-coa => h+ + coa + ceramide-1 (sphinganine:n-c26:0) in the cytosol. Ceramide-1 synthase (26C) (EC 2.3.1.24), encoded by COBRAProtein86 or COBRAProtein509.
- h2o + ceramide-1 (sphinganine:n-c26:0) => sphinganine + hexacosanoate in the cytosol. Ceramidase (cer1_26) (EC 3.5.1.23), encoded by COBRAProtein520 or COBRAProtein13.
- h+ + oxygen + nadph + sphinganine => h2o + nadp + phytosphingosine in the cytosol. Phytosphingosine synthesis (EC 1.14.13.169), encoded by COBRAProtein664.
- tetracosanoyl-coa + phytosphingosine => h+ + coa + phytoceramide(c18:c24) in the cytosol. Ceramide-2 synthase (24C) (EC 2.3.1.24), encoded by COBRAProtein86 or COBRAProtein509.
- h+ + oxygen + nadph + phytoceramide(c18:c24) => h2o + nadp + ceramide-3 (phytosphingosine:n-c24:0oh) in the cytosol. Ceramide-3 synthase (24C), encoded by COBRAProtein689.
- phosphatidyl-1d-myo-inositol, yeast-specific + ceramide-3 (phytosphingosine:n-c24:0oh) => 1,2-diacylglycerol, yeast-specific + inositol phosphorylceramide, ceramide-3 (24c), yeast-specific in the cytosol. Inositol phosphorylceramide synthase (ceramide-3, 24C), yeast-specific, encoded by COBRAProtein542.
- h2o + inositol phosphorylceramide, ceramide-3 (24c), yeast-specific => h+ + 1d-myo-inositol 1-phosphate + ceramide-3 (phytosphingosine:n-c24:0oh) in the cytosol. inositol phosphorylceramide, ceramide-3 (24C) phospholipase C, encoded by COBRAProtein1005.
- phosphatidyl-1d-myo-inositol, yeast-specific + phytoceramide(c18:c24) => 1,2-diacylglycerol, yeast-specific + inositol phosphorylceramide, ceramide-2 (24c), yeast-specific in the cytosol. Inositol phosphorylceramide synthase (ceramide-2, 24C), yeast-specific, encoded by COBRAProtein542.
- h2o + inositol phosphorylceramide, ceramide-2 (24c), yeast-specific => h+ + 1d-myo-inositol 1-phosphate + phytoceramide(c18:c24) in the cytosol. inositol phosphorylceramide, ceramide-2 (24C) phospholipase C, encoded by COBRAProtein1005.
- h2o + phytoceramide(c18:c24) => tetracosanoate + phytosphingosine in the cytosol. Ceramidase (cer2_24) (EC 3.5.1.23), encoded by COBRAProtein520 or COBRAProtein13.
- hexacosanoyl-coa + phytosphingosine => h+ + coa + phytoceramide(c18:c26) in the cytosol. Ceramide-2 synthase (26C) (EC 2.3.1.24), encoded by COBRAProtein86 or COBRAProtein509.
- h+ + oxygen + nadph + phytoceramide(c18:c26) => h2o + nadp + ceramide-3 (phytosphingosine:n-c26:0oh) in the cytosol. Ceramide-3 synthase (26C), encoded by COBRAProtein689.
- phosphatidyl-1d-myo-inositol, yeast-specific + ceramide-3 (phytosphingosine:n-c26:0oh) => 1,2-diacylglycerol, yeast-specific + inositol phosphorylceramide, ceramide-3 (26c), yeast-specific in the cytosol. Inositol phosphorylceramide synthase (ceramide-3, 26C), yeast-specific, encoded by COBRAProtein542.
- h2o + inositol phosphorylceramide, ceramide-3 (26c), yeast-specific => h+ + 1d-myo-inositol 1-phosphate + ceramide-3 (phytosphingosine:n-c26:0oh) in the cytosol. inositol phosphorylceramide, ceramide-3 (26C) phospholipase C, encoded by COBRAProtein1005.
- phosphatidyl-1d-myo-inositol, yeast-specific + phytoceramide(c18:c26) => 1,2-diacylglycerol, yeast-specific + inositol phosphorylceramide, ceramide-2 (26c), yeast-specific in the cytosol. Inositol phosphoryceramide synthase (ceramide-2, 26C), yeast-specific, encoded by COBRAProtein542.
- h2o + inositol phosphorylceramide, ceramide-2 (26c), yeast-specific => h+ + 1d-myo-inositol 1-phosphate + phytoceramide(c18:c26) in the cytosol. inositol phosphorylceramide, ceramide-2 (26C) phospholipase C, encoded by COBRAProtein1005.
- h2o + phytoceramide(c18:c26) => hexacosanoate + phytosphingosine in the cytosol. Ceramidase (cer2_26) (EC 3.5.1.23), encoded by COBRAProtein520 or COBRAProtein13.
- atp + phytosphingosine => h+ + adp + phytosphingosine 1-phosphate in the cytosol. sphingolipid long chain base kinase (phytosphingosine) (EC 2.7.1.91), encoded by COBRAProtein655.
- phytosphingosine 1-phosphate => ethanolamine phosphate + 2-hydroxy-hexadecanal in the cytosol. phytosphingosine phosphate lyase (EC 4.1.2.27), encoded by COBRAProtein951.
- atp + sphinganine => h+ + adp + sphinganine 1-phosphate in the cytosol. sphingolipid long chain base kinase (sphinganine) (EC 2.7.1.91), encoded by COBRAProtein655.
- sphinganine 1-phosphate => ethanolamine phosphate + hexadecanal in the cytosol. sphinganine phosphate lyase (EC 4.1.2.27), encoded by COBRAProtein951.
- h+ + nadph + hexadecenal <=> nadp + hexadecanal in the cytosol. hexadecanal:NADP+ delta2-oxidoreductase (EC 1.3.1.27), encoded by COBRAProtein302.
- h+ + oxygen + nadph + ceramide-1 (sphinganine:n-c26:0) => h2o + nadp + phytoceramide(c18:c26) in the cytosol. Ceramide-1 hydroxylase (26C) (EC 1.14.13.169), encoded by COBRAProtein664.
- h+ + oxygen + nadph + ceramide-1 (sphinganine:n-c26:0) => h2o + nadp + ceramide-2' (sphinganine:n-c26:0oh) in the cytosol. Ceramide-2' synthase (26C), encoded by COBRAProtein689.
- ceramide-1 (sphinganine:n-c26:0) + phosphatidyl-1d-myo-inositol, yeast-specific => 1,2-diacylglycerol, yeast-specific + inositol phosphorylceramide, ceramide-1 (26c), yeast-specific in the cytosol. Inositol phosphorylceramide synthase (ceramide-1, 26C), yeast-specific, encoded by COBRAProtein542.
- h2o + inositol phosphorylceramide, ceramide-1 (26c), yeast-specific => h+ + 1d-myo-inositol 1-phosphate + ceramide-1 (sphinganine:n-c26:0) in the cytosol. inositol phosphorylceramide, ceramide-1 (26C) phospholipase C, encoded by COBRAProtein1005.
- h+ + oxygen + nadph + ceramide-1 (sphinganine:n-c24:0) => h2o + nadp + phytoceramide(c18:c24) in the cytosol. Ceramide-1 hydroxylase (24C) (EC 1.14.13.169), encoded by COBRAProtein664.
- h+ + oxygen + nadph + ceramide-1 (sphinganine:n-c24:0) => h2o + nadp + ceramide-2' (sphinganine:n-c24:0oh) in the cytosol. Ceramide-2' synthase (24C), encoded by COBRAProtein689.
- ceramide-1 (sphinganine:n-c24:0) + phosphatidyl-1d-myo-inositol, yeast-specific => 1,2-diacylglycerol, yeast-specific + inositol phosphorylceramide, ceramide-1 (24c), yeast-specific in the cytosol. Inositol phosphorylceramide synthase (ceramide-1, 24C), yeast-specific, encoded by COBRAProtein542.
- h2o + inositol phosphorylceramide, ceramide-1 (24c), yeast-specific => h+ + 1d-myo-inositol 1-phosphate + ceramide-1 (sphinganine:n-c24:0) in the cytosol. inositol phosphorylceramide, ceramide-1 (24C) phospholipase C, encoded by COBRAProtein1005.
- h2o + ceramide-1 (sphinganine:n-c18:0) => octadecanoate + sphinganine in the cytosol. Ceramidase (cer1_18) (EC 3.5.1.23), encoded by COBRAProtein520 or COBRAProtein13.
- h2o + ceramide-1 (sphinganine:n-c16:1) => hexadecanoate + sphingosine in the cytosol. Ceramidase (cer16d4) (EC 3.5.1.23), encoded by COBRAProtein520 or COBRAProtein13.
- atp + sphingosine => h+ + adp + sphingosine 1-phosphate in the cytosol. Sphingosine kinase (EC 2.7.1.91), encoded by COBRAProtein655.
- sphingosine 1-phosphate => ethanolamine phosphate + hexadecenal in the cytosol. Sphingosine phosphate lyase (EC 4.1.2.27), encoded by COBRAProtein951.
- h2o + ceramide-1 (sphinganine:n-c18:1) => octadecanoate + sphingosine in the cytosol. Ceramidase (cer18d4) (EC 3.5.1.23), encoded by COBRAProtein520 or COBRAProtein13.
- h2o + sphingosine 1-phosphate => phosphate + sphingosine in the endoplasmic Reticulum. sphingoid base-phosphate phosphatase (sphingosine 1-phosphate), endoplasmic reticulum (EC 3.1.3.4), encoded by COBRAProtein702.
- phosphatidyl-1d-myo-inositol, yeast-specific + mannose-inositol phosphorylceramide, ceramide-1 (24c), yeast-specific => 1,2-diacylglycerol, yeast-specific + mannose-(inositol-p)2-ceramide, ceramide-1 (24c), yeast-specific in the cytosol. mannose-(inositol-P)2-ceramide synthase (ceramide-1, 24C), yeast-specific, encoded by COBRAProtein730.
- h2o + mannose-(inositol-p)2-ceramide, ceramide-1 (24c), yeast-specific => h+ + ceramide-1 (sphinganine:n-c24:0) + mannose-(inositol-p)2 in the cytosol. Mannose-(inositol-P)2-ceramide, ceramide-1 (24C) phospholipase C, encoded by COBRAProtein1005.
- phosphatidyl-1d-myo-inositol, yeast-specific + mannose-inositol phosphorylceramide, ceramide-1 (26c), yeast-specific => 1,2-diacylglycerol, yeast-specific + mannose-(inositol-p)2-ceramide, ceramide-1 (26c), yeast-specific in the cytosol. mannose-(inositol-P)2-ceramide synthase (ceramide-1, 26C), yeast-specific, encoded by COBRAProtein730.
- h2o + mannose-(inositol-p)2-ceramide, ceramide-1 (26c), yeast-specific => h+ + ceramide-1 (sphinganine:n-c26:0) + mannose-(inositol-p)2 in the cytosol. Mannose-(inositol-P)2-ceramide, ceramide-1 (26C) phospholipase C, encoded by COBRAProtein1005.
- phosphatidyl-1d-myo-inositol, yeast-specific + mannose-inositol phosphorylceramide, ceramide-2 (24c), yeast-specific => 1,2-diacylglycerol, yeast-specific + mannose-(inositol-p)2-ceramide, ceramide-2 (24c), yeast-specific in the cytosol. mannose-(inositol-P)2-ceramide synthase (ceramide-2, 26C), yeast specific, encoded by COBRAProtein730.
- h2o + mannose-(inositol-p)2-ceramide, ceramide-2 (24c), yeast-specific => h+ + phytoceramide(c18:c24) + mannose-(inositol-p)2 in the cytosol. Mannose-(inositol-P)2-ceramide, ceramide-2 (24C) phospholipase C, encoded by COBRAProtein1005.
- phosphatidyl-1d-myo-inositol, yeast-specific + mannose-inositol phosphorylceramide, ceramide-2 (26c), yeast-specific => 1,2-diacylglycerol, yeast-specific + mannose-(inositol-p)2-ceramide, ceramide-2 (26c), yeast-specific in the cytosol. mannose-(inositol-P)2-ceramide synthase (ceramide-2, 24C), yeast-specific, encoded by COBRAProtein730.
- h2o + mannose-(inositol-p)2-ceramide, ceramide-2 (26c), yeast-specific => h+ + phytoceramide(c18:c26) + mannose-(inositol-p)2 in the cytosol. Mannose-(inositol-P)2-ceramide, ceramide-2 (26C) phospholipase C, encoded by COBRAProtein1005.
- phosphatidyl-1d-myo-inositol, yeast-specific + mannose-inositol phosphorylceramide, ceramide-3 (24c), yeast-specific => 1,2-diacylglycerol, yeast-specific + mannose-(inositol-p)2-ceramide, ceramide-3 (24c), yeast-specific in the cytosol. mannose-(inositol-P)2-ceramide synthase (ceramide-3, 24C), yeast specific, encoded by COBRAProtein730.
- h2o + mannose-(inositol-p)2-ceramide, ceramide-3 (24c), yeast-specific => h+ + ceramide-3 (phytosphingosine:n-c24:0oh) + mannose-(inositol-p)2 in the cytosol. Mannose-(inositol-P)2-ceramide, ceramide-3 (24C) phospholipase C, encoded by COBRAProtein1005.
- phosphatidyl-1d-myo-inositol, yeast-specific + mannose-inositol phosphorylceramide, ceramide-3 (26c) => 1,2-diacylglycerol, yeast-specific + mannose-(inositol-p)2-ceramide, ceramide-3 (26c), yeast-specific in the cytosol. mannose-(inositol-P)2-ceramide synthase (ceramide-3, 26C), yeast-specific, encoded by COBRAProtein730.
- h2o + mannose-(inositol-p)2-ceramide, ceramide-3 (26c), yeast-specific => h+ + ceramide-3 (phytosphingosine:n-c26:0oh) + mannose-(inositol-p)2 in the cytosol. Mannose-(inositol-P)2-ceramide, ceramide-3 (26C) phospholipase C, encoded by COBRAProtein1005.
- h2o + mannose-inositol phosphorylceramide, ceramide-1 (24c), yeast-specific => h+ + ceramide-1 (sphinganine:n-c24:0) + mannose-1d-myo-inositol 1-phosphate in the cytosol. Mannose-inositol phosphorylceramide, ceramide-1 (24C) phospholipase C, encoded by COBRAProtein1005.
- h2o + mannose-inositol phosphorylceramide, ceramide-1 (26c), yeast-specific => h+ + ceramide-1 (sphinganine:n-c26:0) + mannose-1d-myo-inositol 1-phosphate in the cytosol. Mannose-inositol phosphorylceramide, ceramide-1 (26C) phospholipase C, encoded by COBRAProtein1005.
- h2o + mannose-inositol phosphorylceramide, ceramide-2 (24c), yeast-specific => h+ + phytoceramide(c18:c24) + mannose-1d-myo-inositol 1-phosphate in the cytosol. Mannose-inositol phosphorylceramide, ceramide-2 (24C) phospholipase C, encoded by COBRAProtein1005.
- h2o + mannose-inositol phosphorylceramide, ceramide-2 (26c), yeast-specific => h+ + phytoceramide(c18:c26) + mannose-1d-myo-inositol 1-phosphate in the cytosol. Mannose-inositol phosphorylceramide, ceramide-2 (26C) phospholipase C, encoded by COBRAProtein1005.
- h2o + mannose-inositol phosphorylceramide, ceramide-3 (24c), yeast-specific => h+ + ceramide-3 (phytosphingosine:n-c24:0oh) + mannose-1d-myo-inositol 1-phosphate in the cytosol. Mannose-inositol phosphorylceramide, ceramide-3 (24C) phospholipase C, encoded by COBRAProtein1005.
- h2o + mannose-inositol phosphorylceramide, ceramide-3 (26c) => h+ + ceramide-3 (phytosphingosine:n-c26:0oh) + mannose-1d-myo-inositol 1-phosphate in the cytosol. Mannose-inositol phosphorylceramide, ceramide-3 (26C) phospholipase C, encoded by COBRAProtein1005.
- h2o + phytosphingosine 1-phosphate => phosphate + phytosphingosine in the endoplasmic Reticulum. sphingoid base-phosphate phosphatase (phytosphingosine 1-phosphate), endoplasmic reticulum (EC 3.1.3), encoded by COBRAProtein702.
- tetracosanoyl-coa + phytosphingosine => h+ + coa + phytoceramide(c18:c24) in the endoplasmic Reticulum. Ceramide-2 synthase (24C), endoplasmic reticular, encoded by COBRAProtein86 or COBRAProtein520.
- h+ + coa + phytoceramide(c18:c24) => tetracosanoyl-coa + phytosphingosine in the endoplasmic Reticulum. alkaline ceramidase (ceramide-2), endoplasmic reticulum (EC 3.5.1.23), encoded by COBRAProtein520.
- hexacosanoyl-coa + phytosphingosine => h+ + coa + phytoceramide(c18:c26) in the endoplasmic Reticulum. Ceramide-2 synthase (26C), endoplasmic reticular, encoded by COBRAProtein86 or COBRAProtein520.
- h+ + coa + phytoceramide(c18:c26) => hexacosanoyl-coa + phytosphingosine in the endoplasmic Reticulum. alkaline ceramidase (ceramide-2), endoplasmic reticulum (EC 3.5.1.23), encoded by COBRAProtein520.
- sphinganine + hexacosanoyl-coa => h+ + coa + ceramide-1 (sphinganine:n-c26:0) in the endoplasmic Reticulum. Ceramide-1 synthase (26C), endoplasmic reticular (EC 2.3.1.24), encoded by COBRAProtein86 or COBRAProtein520.
- h+ + coa + ceramide-1 (sphinganine:n-c26:0) => sphinganine + hexacosanoyl-coa in the endoplasmic Reticulum. alkaline ceramidase (ceramide-1), endoplasmic reticulum (EC 3.5.1.23), encoded by COBRAProtein520.
- sphinganine + tetracosanoyl-coa => h+ + coa + ceramide-1 (sphinganine:n-c24:0) in the endoplasmic Reticulum. Ceramide-1 synthase (24C), endoplasmic reticular (EC 2.3.1.24), encoded by COBRAProtein86 or COBRAProtein520.
- h+ + coa + ceramide-1 (sphinganine:n-c24:0) => sphinganine + tetracosanoyl-coa in the endoplasmic Reticulum. alkaline ceramidase (ceramide-1), endoplasmic reticulum (EC 3.5.1.23), encoded by COBRAProtein520.
- h2o + sphinganine 1-phosphate => phosphate + sphinganine in the endoplasmic Reticulum. sphingoid base-phosphate phosphatase (sphinganine 1-phosphatase), endoplasmic reticulum (EC 3.1.3.4, 3.1.3.-), encoded by COBRAProtein702.
- h+ + l-serine + palmitoyl-coa => co2 + coa + 3-dehydrosphinganine in the cytosol. serine C-palmitoyltransferase (EC 2.3.1.50), encoded by COBRAProtein5 and COBRAProtein729.
- h+ + nadph + 3-dehydrosphinganine => nadp + sphinganine in the cytosol. 3-Dehydrosphinganine reductase (EC 1.1.1.102), encoded by COBRAProtein190.

Subsystem: Sphingolipid Metabolism